Cacetobut_824Reg_glyc (ErlonMendes/Engenharia-Quimica-MATLAB): Exchange
Organism: Clostridium acetobutylicum ATCC 824
42 reactions.

reaction | equation | compartment | EC | gene rule | PMID
a_39: Protein synthesis | 37.195 ATP + 37.195 H2O + 0.133 L-Arginine + 0.156 L-Asparagine + 0.156 L-Aspartate + 0.336 L-Lysine + 0.41 L-Threonine + 1.078 Glycine + 0.427 L-Serine + 0.127 L-Glutamate + 0.043 L-Tryptophan + 0.127 L-Glutamine + 0.783 5,10-Methenyltetrahydrofolate + 0.457 L-Proline + 0.429 L-Leucine + 1.172 L-Valine + 0.436 L-Isoleucine + 0.146 L-Histidine + 1.216 L-Cysteine + 0.775 (S)-2-Acetolactate + 0.801 L-Tyrosine + 0.185 Phenyl acetate → 37.195 ADP + 37.195 H+ + 37.195 Phosphate + Protein | cytosol | - | - | -
BIOMASS | 40 ATP + 40 H2O + 0.5284 Protein + 0.026 DNA + 0.0655 RNA + 0.076 PLIPID + Cell wall + 0.0494 TRACE → 40 ADP + 40 H+ + 40 Phosphate + BIOMASS | cytosol | - | - | -
a_40: DNA synthesis | 4.403 ATP + 4.403 H2O + 1.118 dATP + 0.501 dGTP + 0.501 dCTP + 1.118 dTTP → 4.403 ADP + 4.403 H+ + 4.403 Phosphate + 3.236 Diphosphate + DNA | cytosol | - | - | -
a_41: RNA synthesis | 1.554 ATP + 1.05 H2O + 0.832 GTP + 1.124 CTP + 0.873 UTP → 1.05 ADP + 1.05 H+ + 1.05 Phosphate + 3.879 Diphosphate + RNA | cytosol | - | - | -
a_42: Polar lipid synthesis | 0.00397 phosphatidylglycerol (C.acetobutylicum) + 0.00109 Cardiolipin + 0.008 phosphatidylethanolamine (C.acetobutylicum) → PLIPID | cytosol | - | - | -
a_43: Cell wall synthesis | 0.996 ATP + 0.996 H2O + 0.10182 Peptidoglycan subunit + 1.4676e-05 lipoteichoic acid (n=24), linked, unsubstituted + 6.837e-06 lipoteichoic acid (n=24), linked, glucose substituted + 6.123e-06 lipoteichoic acid (n=24), linked, N-acetyl-D-glucosamine + 1.8162e-05 lipoteichoic acid (n=24), linked, D-alanine substituted + 0.00362 glycerol teichoic acid (n=45), unlinked, unsubstituted + 0.00182 glycerol teichoic acid (n=45), unlinked, glucose substituted + 0.00235 glycerol teichoic acid (n=45), unlinked, D-ala substituted + 0.00311 minor teichoic acid (acetylgalactosamine glucose phosphate, n=30) → 0.996 ADP + 0.996 H+ + 0.996 Phosphate + Cell wall | cytosol | - | - | -
a_44: TRACE | 0.215 Nicotinamide adenine dinucleotide + 0.192 Nicotinamide adenine dinucleotide phosphate + 0.199 Coenzyme A + 0.321 5,6,7,8-Tetrahydrofolate + 0.313 FMN + 0.182 Flavin adenine dinucleotide oxidized → TRACE | cytosol | - | - | -
Boundary reactions, extracellular space, both ways: H+; H2O; nitrogen.
Boundary reactions, extracellular space, enters the system: Fe2+; Sulfate; Phosphate; Ammonium; Mg; potassium; alpha D-Glucose; Glycerol; Biotin; 4-Aminobenzoate; Sodium; Chloride.
Boundary reactions, extracellular space, closed by default: Sucrose; Maltose; Lactose; D-Lactate; Acetone; Lactose-6-phosphate; L-Asparagine; cellobiose; Pyruvate.
Boundary reactions, extracellular space, leaves the system: Acetate; Hydrogen; Formate; CO2; (R)-Acetoin; Butyrate (n-C4:0); butanol; Ethanol; 2-Propanol; Glycolaldehyde.
Boundary reactions, cytosol, leaves the system: BIOMASS.